# Cardiolipin Biosynthesis CL(16:1(9Z)/18:0/22:6(4Z,7Z,10Z,13Z,16Z,19Z)/16:1(9Z)) (SMP0077832, PW078848)

Organism: Bos taurus
Category: Metabolic

## Summary
Cardiolipin (CL) is an important component of the inner mitochondrial membrane where it constitutes about 20% of the total lipid composition. It is essential for the optimal function of numerous enzymes that are involved in mitochondrial energy metabolism. (Wikipedia) Cardiolipin biosynthesis occurs mainly in the mitochondria, but there also exists an alternative synthesis route for CDP-diacylglycerol that takes place in the endoplasmic reticulum. This second route may supplement this pathway. All membrane-localized enzymes are coloured dark green in the image. First, dihydroxyacetone phosphate (or glycerone phosphate) from glycolysis is used by the cytosolic enzyme glycerol-3-phosphate dehydrogenase [NAD(+)] to synthesize sn-glycerol 3-phosphate. Second, the mitochondrial outer membrane enzyme glycerol-3-phosphate acyltransferase esterifies an acyl-group to the sn-1 position of sn-glycerol 3-phosphate to form 1-acyl-sn-glycerol 3-phosphate (lysophosphatidic acid or LPA). Third, the enzyme 1-acyl-sn-glycerol-3-phosphate acyltransferase converts LPA into phosphatidic acid (PA or 1,2-diacyl-sn-glycerol 3-phosphate) by esterifying an acyl-group to the sn-2 position of the glycerol backbone. PA is then transferred to the inner mitochondrial membrane to continue cardiolipin synthesis. Fourth, magnesium-dependent phosphatidate cytidylyltransferase catalyzes the conversion of PA into CDP-diacylglycerol. Fifth, CDP-diacylglycerol--glycerol-3-phosphate 3-phosphatidyltransferase synthesizes phosphatidylglycerophosphate (PGP). Sixth, phosphatidylglycerophosphatase and protein-tyrosine phosphatase dephosphorylates PGP to form phosphatidylglycerol (PG). Last, cardiolipin synthase catalyzes the synthesis of cardiolipin by transferring a phosphatidyl group from a second CDP-diacylglycerol to PG. It requires a divalent metal cation cofactor.

## Steps
1. NADH + Dihydroxyacetone phosphate + Hydrogen Ion => NAD + Glycerol 3-phosphate; enzyme: Glycerol-3-phosphate dehydrogenase [NAD(+)], cytoplasmic (GPD1)
2. Palmitoleyl-CoA + Glycerol 3-phosphate => Coenzyme A + LPA(16:1(9Z)/0:0); enzyme: Dihydroxyacetone phosphate acyltransferase (GNPAT)
3. Stearoyl-CoA + LPA(16:1(9Z)/0:0) => Coenzyme A + PA(16:1(9Z)/18:0); enzyme: 1-acyl-sn-glycerol-3-phosphate acyltransferase delta (AGPAT4)
4. Transport: PA(16:1(9Z)/18:0) [Mitochondrial Outer Membrane] => PA(16:1(9Z)/18:0) [Mitochondrial Inner Membrane]
5. PA(16:1(9Z)/18:0) + Cytidine triphosphate => Pyrophosphate + CDP-DG(16:1(9Z)/18:0); enzyme: Phosphatidate cytidylyltransferase 2 (CDS2); EC 2.7.7.41
6. CDP-DG(16:1(9Z)/18:0) + Glycerol 3-phosphate => PGP(16:1(9Z)/18:0) + Cytidine monophosphate; enzyme: CDP-diacylglycerol--glycerol-3-phosphate 3-phosphatidyltransferase, mitochondrial (PGS1); EC 2.7.8.5
7. PGP(16:1(9Z)/18:0) + Water => PG(16:1(9Z)/18:0) + Phosphate; enzyme: Protein tyrosine phosphatase, mitochondrial 1 (PTPMT1)
8. PG(16:1(9Z)/18:0) + CDP-DG(22:6(4Z,7Z,10Z,13Z,16Z,19Z)/16:1(9Z)) => Cytidine monophosphate + CL(16:1(9Z)/18:0/22:6(4Z,7Z,10Z,13Z,16Z,19Z)/16:1(9Z)); enzyme: CRLS1 protein (CRLS1)

## Linked pathways
Glycolysis via Dihydroxyacetone phosphate

## Proteins
Glycerol-3-phosphate dehydrogenase [NAD(+)], cytoplasmic (GPD1, Q5EA88); Phosphatidate cytidylyltransferase 2 (CDS2, A0JNC1); Dihydroxyacetone phosphate acyltransferase (GNPAT, A4IF87); CDP-diacylglycerol--glycerol-3-phosphate 3-phosphatidyltransferase, mitochondrial (PGS1, Q2KJ28); CRLS1 protein (CRLS1, A5PJS7); Protein tyrosine phosphatase, mitochondrial 1 (PTPMT1, Q2NKZ7); 1-acyl-sn-glycerol-3-phosphate acyltransferase delta (AGPAT4, Q5E9R2)

## Metabolites
CDP-DG(16:1(9Z)/18:0); CDP-DG(22:6(4Z,7Z,10Z,13Z,16Z,19Z)/16:1(9Z)); CL(16:1(9Z)/18:0/22:6(4Z,7Z,10Z,13Z,16Z,19Z)/16:1(9Z)); Coenzyme A; Cytidine monophosphate; Cytidine triphosphate; Dihydroxyacetone phosphate; Glycerol 3-phosphate; Hydrogen Ion; LPA(16:1(9Z)/0:0); NAD; NADH; PA(16:1(9Z)/18:0); PG(16:1(9Z)/18:0); PGP(16:1(9Z)/18:0); Palmitoleyl-CoA; Phosphate; Pyrophosphate; Stearoyl-CoA; Water